Transport in Saccharomyces cerevisiae S288C (part 7 of 26)
Subsystem of Model Exported from COBRA Toolbox (hongzhonglu/large_scale_yeast_proteomics_analysis), a genome-scale metabolic model of Saccharomyces cerevisiae S288C. It holds 3822 reactions and 554 genes.
The model file names no subsystems; reactions are grouped by the subsystem or pathway that their identifiers have in BiGG, VMH, KEGG or MetaCyc, so a group may be only a fragment of its pathway.

770. phosphatidyl-N,N-dimethylethanolamine methyltransferase (1-18:0, 2-16:1), ER membrane
   S-adenosyl-L-methionine [endoplasmic reticulum membrane] + phosphatidyl-N,N-dimethylethanolamine (1-18:0, 2-16:1) [endoplasmic reticulum membrane] + 3.42159e-05 YJR073C [cytoplasm] -> H+ [endoplasmic reticulum membrane] + S-adenosyl-L-homocysteine [endoplasmic reticulum membrane] + phosphatidylcholine (1-18:0, 2-16:1) [endoplasmic reticulum membrane]
   Genes: OPI3 [YJR073C]

771. PC (1-18:0, 2-16:1) diacylglycerol (1-16:0, 2-16:1) acyltransferase, ER membrane
   diglyceride (1-16:0, 2-16:1) [endoplasmic reticulum membrane] + phosphatidylcholine (1-18:0, 2-16:1) [endoplasmic reticulum membrane] + 0.000232573 YNR008W [cytoplasm] -> triglyceride (1-16:0, 2-16:1, 3-16:1) [endoplasmic reticulum membrane] + 1-acylglycerophosphocholine (18:0) [endoplasmic reticulum membrane]
   Genes: LRO1 [YNR008W]

772. PC (1-18:0, 2-16:1) diacylglycerol (1-16:0, 2-16:1) acyltransferase, ER membrane
   triglyceride (1-16:0, 2-16:1, 3-16:1) [endoplasmic reticulum membrane] + 1-acylglycerophosphocholine (18:0) [endoplasmic reticulum membrane] + 0.000113218 YNR008W [cytoplasm] -> diglyceride (1-16:0, 2-16:1) [endoplasmic reticulum membrane] + phosphatidylcholine (1-18:0, 2-16:1) [endoplasmic reticulum membrane]
   Genes: LRO1 [YNR008W]

773. cholinephosphotransferase (1-16:0, 2-16:1), ER membrane
   diglyceride (1-16:0, 2-16:1) [endoplasmic reticulum membrane] + CDP-choline [endoplasmic reticulum membrane] + 0.000351996 YNL130C [cytoplasm] -> H+ [endoplasmic reticulum membrane] + CMP [endoplasmic reticulum membrane] + phosphatidylcholine (1-16:0, 2-16:1) [endoplasmic reticulum membrane]
   Genes: CPT1 [YNL130C]

774. PC (1-16:0, 2-16:1) diacylglycerol (1-18:0, 2-16:1) acyltransferase, ER membrane
   diglyceride (1-18:0, 2-16:1) [endoplasmic reticulum membrane] + phosphatidylcholine (1-16:0, 2-16:1) [endoplasmic reticulum membrane] + 0.000149137 YNR008W [cytoplasm] -> triglyceride (1-18:0, 2-16:1, 3-16:1) [endoplasmic reticulum membrane] + 1-acylglycerophosphocholine (16:0) [endoplasmic reticulum membrane]
   Genes: LRO1 [YNR008W]

775. PC (1-16:0, 2-16:1) diacylglycerol (1-18:0, 2-16:1) acyltransferase, ER membrane
   triglyceride (1-18:0, 2-16:1, 3-16:1) [endoplasmic reticulum membrane] + 1-acylglycerophosphocholine (16:0) [endoplasmic reticulum membrane] + 7.43775e-05 YNR008W [cytoplasm] -> diglyceride (1-18:0, 2-16:1) [endoplasmic reticulum membrane] + phosphatidylcholine (1-16:0, 2-16:1) [endoplasmic reticulum membrane]
   Genes: LRO1 [YNR008W]

776. cholinephosphotransferase (1-18:0, 2-16:1), ER membrane
   diglyceride (1-18:0, 2-16:1) [endoplasmic reticulum membrane] + CDP-choline [endoplasmic reticulum membrane] + 1.28208e-06 YHR123W [cytoplasm] -> H+ [endoplasmic reticulum membrane] + CMP [endoplasmic reticulum membrane] + phosphatidylcholine (1-18:0, 2-16:1) [endoplasmic reticulum membrane]
   Genes: EPT1 [YHR123W]

777. PC (1-18:0, 2-16:1) diacylglycerol (1-16:1, 2-16:1) acyltransferase, ER membrane
   diglyceride (1-16:1, 2-16:1) [endoplasmic reticulum membrane] + phosphatidylcholine (1-18:0, 2-16:1) [endoplasmic reticulum membrane] + 3.42123e-05 YNR008W [cytoplasm] -> triglyceride (1-16:1, 2-16:1, 3-16:1) [endoplasmic reticulum membrane] + 1-acylglycerophosphocholine (18:0) [endoplasmic reticulum membrane]
   Genes: LRO1 [YNR008W]

778. PC (1-16:1, 2-16:1) diacylglycerol (1-16:1, 2-16:1) acyltransferase, ER membrane
   triglyceride (1-16:1, 2-16:1, 3-16:1) [endoplasmic reticulum membrane] + 1-acylglycerophosphocholine (16:1) [endoplasmic reticulum membrane] + 3.30517e-05 YNR008W [cytoplasm] -> diglyceride (1-16:1, 2-16:1) [endoplasmic reticulum membrane] + phosphatidylcholine (1-16:1, 2-16:1) [endoplasmic reticulum membrane]
   Genes: LRO1 [YNR008W]

779. PE (1-16:0, 2-16:1) diacylglycerol (1-16:1, 2-16:1) acyltransferase, ER membrane
   diglyceride (1-16:1, 2-16:1) [endoplasmic reticulum membrane] + phosphatidylethanolamine (1-16:0, 2-16:1) [endoplasmic reticulum membrane] + 6.91055e-06 YNR008W [cytoplasm] -> triglyceride (1-16:1, 2-16:1, 3-16:1) [endoplasmic reticulum membrane] + 1-acylglycerophosphoethanolamine (16:0) [endoplasmic reticulum membrane]
   Genes: LRO1 [YNR008W]

780. PC (1-18:0, 2-16:1) diacylglycerol (1-16:1, 2-16:1) acyltransferase, ER membrane
   triglyceride (1-16:1, 2-16:1, 3-16:1) [endoplasmic reticulum membrane] + 1-acylglycerophosphocholine (18:0) [endoplasmic reticulum membrane] + 4.19796e-05 YNR008W [cytoplasm] -> diglyceride (1-16:1, 2-16:1) [endoplasmic reticulum membrane] + phosphatidylcholine (1-18:0, 2-16:1) [endoplasmic reticulum membrane]
   Genes: LRO1 [YNR008W]

781. PE (1-16:1, 2-16:1) diacylglycerol (1-16:1, 2-16:1) acyltransferase, ER membrane
   diglyceride (1-16:1, 2-16:1) [endoplasmic reticulum membrane] + phosphatidylethanolamine (1-16:1, 2-16:1) [endoplasmic reticulum membrane] + 5.05598e-05 YNR008W [cytoplasm] -> triglyceride (1-16:1, 2-16:1, 3-16:1) [endoplasmic reticulum membrane] + 1-acylglycerophosphoethanolamine (16:1) [endoplasmic reticulum membrane]
   Genes: LRO1 [YNR008W]

782. PC (1-18:1, 2-16:1) diacylglycerol (1-16:1, 2-16:1) acyltransferase, ER membrane
   triglyceride (1-16:1, 2-16:1, 3-16:1) [endoplasmic reticulum membrane] + 1-acylglycerophosphocholine (18:1) [endoplasmic reticulum membrane] + 1.81962e-06 YNR008W [cytoplasm] -> diglyceride (1-16:1, 2-16:1) [endoplasmic reticulum membrane] + phosphatidylcholine (1-18:1, 2-16:1) [endoplasmic reticulum membrane]
   Genes: LRO1 [YNR008W]

783. PE (1-18:0, 2-16:1) diacylglycerol (1-16:1, 2-16:1) acyltransferase, ER membrane
   diglyceride (1-16:1, 2-16:1) [endoplasmic reticulum membrane] + phosphatidylethanolamine (1-18:0, 2-16:1) [endoplasmic reticulum membrane] + 6.55407e-05 YNR008W [cytoplasm] -> triglyceride (1-16:1, 2-16:1, 3-16:1) [endoplasmic reticulum membrane] + 1-acylglycerophosphoethanolamine (18:0) [endoplasmic reticulum membrane]
   Genes: LRO1 [YNR008W]

784. triglyceride (1-16:1, 2-16:1, 3-16:1) [endoplasmic reticulum membrane] SLIME rxn
   triglyceride (1-16:1, 2-16:1, 3-16:1) [endoplasmic reticulum membrane] -> 0.763239 C16:1 chain [cytoplasm] + 0.801288 triglyceride backbone [endoplasmic reticulum membrane]

785. TAG (1-16:1, 2-16:1, 3-16:1) transport, ER membrane-lipid particle
   triglyceride (1-16:1, 2-16:1, 3-16:1) [endoplasmic reticulum membrane] <-> triglyceride (1-16:1, 2-16:1, 3-16:1) [lipid particle]

786. TAG lipase (1-16:1, 2-16:1, 3-16:1), lipid particle
   triglyceride (1-16:1, 2-16:1, 3-16:1) [lipid particle] + H2O [lipid particle] + 1.1166e-05 YBR204C [cytoplasm] -> palmitoleate [lipid particle] + H+ [lipid particle] + diglyceride (1-16:1, 2-16:1) [lipid particle]
   Genes: LDH1 [YBR204C]

787. diacylglycerol acyltransferase (1-16:1, 2-16:1, 3-16:0), lipid particle
   palmitoyl-CoA [lipid particle] + diglyceride (1-16:1, 2-16:1) [lipid particle] + 1.28499e-05 YOR245C [cytoplasm] -> CoA [lipid particle] + triglyceride (1-16:1, 2-16:1, 3-16:0) [lipid particle]
   Genes: DGA1 [YOR245C]

788. diacylglycerol acyltransferase (1-16:1, 2-16:1, 3-16:1), lipid particle
   palmitoleoyl-CoA(4-) [lipid particle] + diglyceride (1-16:1, 2-16:1) [lipid particle] + 1.72682e-05 YOR245C [cytoplasm] -> CoA [lipid particle] + triglyceride (1-16:1, 2-16:1, 3-16:1) [lipid particle]
   Genes: DGA1 [YOR245C]

789. TAG lipase (1-16:1, 2-16:1, 3-16:1), lipid particle
   triglyceride (1-16:1, 2-16:1, 3-16:1) [lipid particle] + H2O [lipid particle] + 0.000328533 YKR089C [cytoplasm] -> palmitoleate [lipid particle] + H+ [lipid particle] + diglyceride (1-16:1, 2-16:1) [lipid particle]
   Genes: TGL4 [YKR089C]

790. diacylglycerol acyltransferase (1-16:1, 2-16:1, 3-18:0), lipid particle
   stearoyl-CoA [lipid particle] + diglyceride (1-16:1, 2-16:1) [lipid particle] + 1.1935e-05 YOR245C [cytoplasm] -> CoA [lipid particle] + triglyceride (1-16:1, 2-16:1, 3-18:0) [lipid particle]
   Genes: DGA1 [YOR245C]

791. diacylglycerol acyltransferase (1-16:1, 2-16:1, 3-18:1), lipid particle
   oleoyl-CoA [lipid particle] + diglyceride (1-16:1, 2-16:1) [lipid particle] + 1.62895e-05 YOR245C [cytoplasm] -> CoA [lipid particle] + triglyceride (1-16:1, 2-16:1, 3-18:1) [lipid particle]
   Genes: DGA1 [YOR245C]

792. TAG lipase (1-16:1, 2-16:1, 3-18:1), lipid particle
   triglyceride (1-16:1, 2-16:1, 3-18:1) [lipid particle] + H2O [lipid particle] + 5.45575e-05 YBR204C [cytoplasm] -> oleate [lipid particle] + H+ [lipid particle] + diglyceride (1-16:1, 2-16:1) [lipid particle]
   Genes: LDH1 [YBR204C]

793. DAG lipase (1-16:1, 2-16:1), lipid particle
   diglyceride (1-16:1, 2-16:1) [lipid particle] + H2O [lipid particle] + 2.30364e-06 YCR068W [cytoplasm] -> palmitoleate [lipid particle] + H+ [lipid particle] + 1-monoglyceride (16:1) [lipid particle]
   Genes: ATG15 [YCR068W]

794. DAG lipase (1-16:1, 2-16:1), lipid particle
   diglyceride (1-16:1, 2-16:1) [lipid particle] + H2O [lipid particle] + 0.00128401 YMR313C [cytoplasm] -> palmitoleate [lipid particle] + H+ [lipid particle] + 1-monoglyceride (16:1) [lipid particle]
   Genes: TGL3 [YMR313C]

795. diglyceride (1-16:1, 2-16:1) transport, cytoplasm-lipid particle
   diglyceride (1-16:1, 2-16:1) [cytoplasm] <-> diglyceride (1-16:1, 2-16:1) [lipid particle]

796. TAG lipase (1-16:1, 2-16:1, 3-18:1), lipid particle
   triglyceride (1-16:1, 2-16:1, 3-18:1) [lipid particle] + H2O [lipid particle] + 0.000391402 YKR089C [cytoplasm] -> oleate [lipid particle] + H+ [lipid particle] + diglyceride (1-16:1, 2-16:1) [lipid particle]
   Genes: TGL4 [YKR089C]

797. TAG lipase (1-16:1, 2-16:1, 3-18:1), lipid particle
   triglyceride (1-16:1, 2-16:1, 3-18:1) [lipid particle] + H2O [lipid particle] + 0.000565202 YMR313C [cytoplasm] -> oleate [lipid particle] + H+ [lipid particle] + diglyceride (1-16:1, 2-16:1) [lipid particle]
   Genes: TGL3 [YMR313C]

798. TAG lipase (1-16:1, 2-16:1, 3-18:1), lipid particle
   triglyceride (1-16:1, 2-16:1, 3-18:1) [lipid particle] + H2O [lipid particle] + 5.22307e-06 YOR081C [cytoplasm] -> oleate [lipid particle] + H+ [lipid particle] + diglyceride (1-16:1, 2-16:1) [lipid particle]
   Genes: TGL5 [YOR081C]

799. TAG (1-16:1, 2-16:1, 3-18:1) transport, ER membrane-lipid particle
   triglyceride (1-16:1, 2-16:1, 3-18:1) [endoplasmic reticulum membrane] <-> triglyceride (1-16:1, 2-16:1, 3-18:1) [lipid particle]

800. TAG lipase (1-16:1, 2-16:1, 3-16:1), lipid particle
   triglyceride (1-16:1, 2-16:1, 3-16:1) [lipid particle] + H2O [lipid particle] + 0.00111357 YMR313C [cytoplasm] -> palmitoleate [lipid particle] + H+ [lipid particle] + diglyceride (1-16:1, 2-16:1) [lipid particle]
   Genes: TGL3 [YMR313C]

801. TAG lipase (1-16:1, 2-16:1, 3-16:1), lipid particle
   triglyceride (1-16:1, 2-16:1, 3-16:1) [lipid particle] + H2O [lipid particle] + 1.71587e-05 YOR081C [cytoplasm] -> palmitoleate [lipid particle] + H+ [lipid particle] + diglyceride (1-16:1, 2-16:1) [lipid particle]
   Genes: TGL5 [YOR081C]

802. PE (1-18:0, 2-18:1) diacylglycerol (1-18:1, 2-16:1) acyltransferase, ER membrane
   triglyceride (1-18:1, 2-16:1, 3-18:1) [endoplasmic reticulum membrane] + 1-acylglycerophosphoethanolamine (18:0) [endoplasmic reticulum membrane] + 3.59935e-05 YNR008W [cytoplasm] -> diglyceride (1-18:1, 2-16:1) [endoplasmic reticulum membrane] + phosphatidylethanolamine (1-18:0, 2-18:1) [endoplasmic reticulum membrane]
   Genes: LRO1 [YNR008W]

803. diacylglycerol acyltransferase (1-18:1, 2-16:1, 3-16:0), ER membrane
   palmitoyl-CoA [endoplasmic reticulum membrane] + diglyceride (1-18:1, 2-16:1) [endoplasmic reticulum membrane] + 1.73151e-05 YCR048W [cytoplasm] -> CoA [endoplasmic reticulum membrane] + triglyceride (1-18:1, 2-16:1, 3-16:0) [endoplasmic reticulum membrane]
   Genes: ARE1 [YCR048W]

804. triglyceride (1-18:1, 2-16:1, 3-16:0) [endoplasmic reticulum membrane] SLIME rxn
   triglyceride (1-18:1, 2-16:1, 3-16:0) [endoplasmic reticulum membrane] -> 0.256429 C16:0 chain [cytoplasm] + 0.254413 C16:1 chain [cytoplasm] + 0.282467 C18:1 chain [cytoplasm] + 0.831358 triglyceride backbone [endoplasmic reticulum membrane]

805. TAG (1-18:1, 2-16:1, 3-16:0) transport, ER membrane-lipid particle
   triglyceride (1-18:1, 2-16:1, 3-16:0) [endoplasmic reticulum membrane] <-> triglyceride (1-18:1, 2-16:1, 3-16:0) [lipid particle]

806. diacylglycerol acyltransferase (1-18:1, 2-16:1, 3-16:0), ER membrane
   palmitoyl-CoA [endoplasmic reticulum membrane] + diglyceride (1-18:1, 2-16:1) [endoplasmic reticulum membrane] + 0.000249753 YNR019W [cytoplasm] -> CoA [endoplasmic reticulum membrane] + triglyceride (1-18:1, 2-16:1, 3-16:0) [endoplasmic reticulum membrane]
   Genes: ARE2 [YNR019W]

807. diacylglycerol acyltransferase (1-18:1, 2-16:1, 3-16:0), ER membrane
   palmitoyl-CoA [endoplasmic reticulum membrane] + diglyceride (1-18:1, 2-16:1) [endoplasmic reticulum membrane] + 1.32542e-05 YOR245C [cytoplasm] -> CoA [endoplasmic reticulum membrane] + triglyceride (1-18:1, 2-16:1, 3-16:0) [endoplasmic reticulum membrane]
   Genes: DGA1 [YOR245C]

808. diacylglycerol acyltransferase (1-18:1, 2-16:1, 3-16:1), ER membrane
   palmitoleoyl-CoA(4-) [endoplasmic reticulum membrane] + diglyceride (1-18:1, 2-16:1) [endoplasmic reticulum membrane] + 0.000168323 YCR048W [cytoplasm] -> CoA [endoplasmic reticulum membrane] + triglyceride (1-18:1, 2-16:1, 3-16:1) [endoplasmic reticulum membrane]
   Genes: ARE1 [YCR048W]

809. triglyceride (1-18:1, 2-16:1, 3-16:1) [endoplasmic reticulum membrane] SLIME rxn
   triglyceride (1-18:1, 2-16:1, 3-16:1) [endoplasmic reticulum membrane] -> 0.508826 C16:1 chain [cytoplasm] + 0.282467 C18:1 chain [cytoplasm] + 0.829342 triglyceride backbone [endoplasmic reticulum membrane]

810. TAG (1-18:1, 2-16:1, 3-16:1) transport, ER membrane-lipid particle
   triglyceride (1-18:1, 2-16:1, 3-16:1) [endoplasmic reticulum membrane] <-> triglyceride (1-18:1, 2-16:1, 3-16:1) [lipid particle]

811. diacylglycerol acyltransferase (1-18:1, 2-16:1, 3-16:1), ER membrane
   palmitoleoyl-CoA(4-) [endoplasmic reticulum membrane] + diglyceride (1-18:1, 2-16:1) [endoplasmic reticulum membrane] + 0.000125281 YNR019W [cytoplasm] -> CoA [endoplasmic reticulum membrane] + triglyceride (1-18:1, 2-16:1, 3-16:1) [endoplasmic reticulum membrane]
   Genes: ARE2 [YNR019W]

812. diacylglycerol acyltransferase (1-18:1, 2-16:1, 3-16:1), ER membrane
   palmitoleoyl-CoA(4-) [endoplasmic reticulum membrane] + diglyceride (1-18:1, 2-16:1) [endoplasmic reticulum membrane] + 3.13266e-05 YOR245C [cytoplasm] -> CoA [endoplasmic reticulum membrane] + triglyceride (1-18:1, 2-16:1, 3-16:1) [endoplasmic reticulum membrane]
   Genes: DGA1 [YOR245C]

813. diacylglycerol acyltransferase (1-18:1, 2-16:1, 3-18:0), ER membrane
   stearoyl-CoA [endoplasmic reticulum membrane] + diglyceride (1-18:1, 2-16:1) [endoplasmic reticulum membrane] + 9.11971e-05 YCR048W [cytoplasm] -> CoA [endoplasmic reticulum membrane] + triglyceride (1-18:1, 2-16:1, 3-18:0) [endoplasmic reticulum membrane]
   Genes: ARE1 [YCR048W]

814. triglyceride (1-18:1, 2-16:1, 3-18:0) [endoplasmic reticulum membrane] SLIME rxn
   triglyceride (1-18:1, 2-16:1, 3-18:0) [endoplasmic reticulum membrane] -> 0.284483 C18:0 chain [cytoplasm] + 0.254413 C16:1 chain [cytoplasm] + 0.282467 C18:1 chain [cytoplasm] + 0.859411 triglyceride backbone [endoplasmic reticulum membrane]

815. TAG (1-18:1, 2-16:1, 3-18:0) transport, ER membrane-lipid particle
   triglyceride (1-18:1, 2-16:1, 3-18:0) [endoplasmic reticulum membrane] <-> triglyceride (1-18:1, 2-16:1, 3-18:0) [lipid particle]

816. diacylglycerol acyltransferase (1-18:1, 2-16:1, 3-18:0), ER membrane
   stearoyl-CoA [endoplasmic reticulum membrane] + diglyceride (1-18:1, 2-16:1) [endoplasmic reticulum membrane] + 0.000306899 YNR019W [cytoplasm] -> CoA [endoplasmic reticulum membrane] + triglyceride (1-18:1, 2-16:1, 3-18:0) [endoplasmic reticulum membrane]
   Genes: ARE2 [YNR019W]

817. diacylglycerol acyltransferase (1-18:1, 2-16:1, 3-18:0), ER membrane
   stearoyl-CoA [endoplasmic reticulum membrane] + diglyceride (1-18:1, 2-16:1) [endoplasmic reticulum membrane] + 2.04959e-06 YOR245C [cytoplasm] -> CoA [endoplasmic reticulum membrane] + triglyceride (1-18:1, 2-16:1, 3-18:0) [endoplasmic reticulum membrane]
   Genes: DGA1 [YOR245C]

818. diacylglycerol acyltransferase (1-18:1, 2-16:1, 3-18:1), ER membrane
   oleoyl-CoA [endoplasmic reticulum membrane] + diglyceride (1-18:1, 2-16:1) [endoplasmic reticulum membrane] + 3.22618e-05 YCR048W [cytoplasm] -> CoA [endoplasmic reticulum membrane] + triglyceride (1-18:1, 2-16:1, 3-18:1) [endoplasmic reticulum membrane]
   Genes: ARE1 [YCR048W]

819. PE (1-16:0, 2-18:1) diacylglycerol (1-18:1, 2-16:1) acyltransferase, ER membrane
   triglyceride (1-18:1, 2-16:1, 3-18:1) [endoplasmic reticulum membrane] + 1-acylglycerophosphoethanolamine (16:0) [endoplasmic reticulum membrane] + 1.29614e-05 YNR008W [cytoplasm] -> diglyceride (1-18:1, 2-16:1) [endoplasmic reticulum membrane] + phosphatidylethanolamine (1-16:0, 2-18:1) [endoplasmic reticulum membrane]
   Genes: LRO1 [YNR008W]

820. diacylglycerol acyltransferase (1-18:1, 2-16:1, 3-18:1), ER membrane
   oleoyl-CoA [endoplasmic reticulum membrane] + diglyceride (1-18:1, 2-16:1) [endoplasmic reticulum membrane] + 0.000139021 YNR019W [cytoplasm] -> CoA [endoplasmic reticulum membrane] + triglyceride (1-18:1, 2-16:1, 3-18:1) [endoplasmic reticulum membrane]
   Genes: ARE2 [YNR019W]

821. PE (1-16:1, 2-18:1) diacylglycerol (1-18:1, 2-16:1) acyltransferase, ER membrane
   triglyceride (1-18:1, 2-16:1, 3-18:1) [endoplasmic reticulum membrane] + 1-acylglycerophosphoethanolamine (16:1) [endoplasmic reticulum membrane] + 1.92405e-05 YNR008W [cytoplasm] -> diglyceride (1-18:1, 2-16:1) [endoplasmic reticulum membrane] + phosphatidylethanolamine (1-16:1, 2-18:1) [endoplasmic reticulum membrane]
   Genes: LRO1 [YNR008W]

822. diacylglycerol acyltransferase (1-18:1, 2-16:1, 3-18:1), ER membrane
   oleoyl-CoA [endoplasmic reticulum membrane] + diglyceride (1-18:1, 2-16:1) [endoplasmic reticulum membrane] + 2.1421e-05 YOR245C [cytoplasm] -> CoA [endoplasmic reticulum membrane] + triglyceride (1-18:1, 2-16:1, 3-18:1) [endoplasmic reticulum membrane]
   Genes: DGA1 [YOR245C]

823. PE (1-18:1, 2-18:1) diacylglycerol (1-18:1, 2-16:1) acyltransferase, ER membrane
   triglyceride (1-18:1, 2-16:1, 3-18:1) [endoplasmic reticulum membrane] + 1-acylglycerophosphoethanolamine (18:1) [endoplasmic reticulum membrane] + 0.000147793 YNR008W [cytoplasm] -> diglyceride (1-18:1, 2-16:1) [endoplasmic reticulum membrane] + phosphatidylethanolamine (1-18:1, 2-18:1) [endoplasmic reticulum membrane]
   Genes: LRO1 [YNR008W]

824. DAG kinase (1-18:1, 2-16:1), ER membrane
   H+ [endoplasmic reticulum membrane] + diglyceride (1-18:1, 2-16:1) [endoplasmic reticulum membrane] + CTP [endoplasmic reticulum membrane] + 0.000228589 YOR311C [cytoplasm] -> phosphatidate (1-18:1, 2-16:1) [endoplasmic reticulum membrane] + CDP [endoplasmic reticulum membrane]
   Genes: DGK1 [YOR311C]

825. PA phosphatase (1-18:1, 2-16:1), ER membrane
   H2O [endoplasmic reticulum membrane] + phosphatidate (1-18:1, 2-16:1) [endoplasmic reticulum membrane] + 2.83004e-06 YMR165C [cytoplasm] -> 2 H+ [endoplasmic reticulum membrane] + phosphate [endoplasmic reticulum membrane] + diglyceride (1-18:1, 2-16:1) [endoplasmic reticulum membrane]
   Genes: PAH1 [YMR165C]

826. ethanolaminephosphotransferase (1-18:1, 2-16:1), ER membrane
   diglyceride (1-18:1, 2-16:1) [endoplasmic reticulum membrane] + CDP-ethanolamine [endoplasmic reticulum membrane] + 5.0548e-06 YHR123W [cytoplasm] -> H+ [endoplasmic reticulum membrane] + CMP [endoplasmic reticulum membrane] + phosphatidylethanolamine (1-18:1, 2-16:1) [endoplasmic reticulum membrane]
   Genes: EPT1 [YHR123W]

827. PE methyltransferase (1-18:1, 2-16:1), ER membrane
   S-adenosyl-L-methionine [endoplasmic reticulum membrane] + phosphatidylethanolamine (1-18:1, 2-16:1) [endoplasmic reticulum membrane] + 2.47169e-05 YGR157W [cytoplasm] -> H+ [endoplasmic reticulum membrane] + S-adenosyl-L-homocysteine [endoplasmic reticulum membrane] + phosphatidyl-N-methylethanolamine (1-18:1, 2-16:1) [endoplasmic reticulum membrane]
   Genes: CHO2 [YGR157W]

828. phosphatidyl-N-methylethanolamine methyltransferase (1-18:1, 2-16:1), ER membrane
   S-adenosyl-L-methionine [endoplasmic reticulum membrane] + phosphatidyl-N-methylethanolamine (1-18:1, 2-16:1) [endoplasmic reticulum membrane] + 2.47427e-05 YJR073C [cytoplasm] -> H+ [endoplasmic reticulum membrane] + S-adenosyl-L-homocysteine [endoplasmic reticulum membrane] + phosphatidyl-N,N-dimethylethanolamine (1-18:1, 2-16:1) [endoplasmic reticulum membrane]
   Genes: OPI3 [YJR073C]

829. phosphatidyl-N,N-dimethylethanolamine methyltransferase (1-18:1, 2-16:1), ER membrane
   S-adenosyl-L-methionine [endoplasmic reticulum membrane] + phosphatidyl-N,N-dimethylethanolamine (1-18:1, 2-16:1) [endoplasmic reticulum membrane] + 2.86197e-05 YJR073C [cytoplasm] -> H+ [endoplasmic reticulum membrane] + S-adenosyl-L-homocysteine [endoplasmic reticulum membrane] + phosphatidylcholine (1-18:1, 2-16:1) [endoplasmic reticulum membrane]
   Genes: OPI3 [YJR073C]

830. PC (1-18:1, 2-16:1) diacylglycerol (1-16:0, 2-16:1) acyltransferase, ER membrane
   diglyceride (1-16:0, 2-16:1) [endoplasmic reticulum membrane] + phosphatidylcholine (1-18:1, 2-16:1) [endoplasmic reticulum membrane] + 3.94117e-05 YNR008W [cytoplasm] -> triglyceride (1-16:0, 2-16:1, 3-16:1) [endoplasmic reticulum membrane] + 1-acylglycerophosphocholine (18:1) [endoplasmic reticulum membrane]
   Genes: LRO1 [YNR008W]

831. PC (1-18:1, 2-16:1) diacylglycerol (1-16:0, 2-16:1) acyltransferase, ER membrane
   triglyceride (1-16:0, 2-16:1, 3-16:1) [endoplasmic reticulum membrane] + 1-acylglycerophosphocholine (18:1) [endoplasmic reticulum membrane] + 3.73499e-05 YNR008W [cytoplasm] -> diglyceride (1-16:0, 2-16:1) [endoplasmic reticulum membrane] + phosphatidylcholine (1-18:1, 2-16:1) [endoplasmic reticulum membrane]
   Genes: LRO1 [YNR008W]

832. PE (1-16:1, 2-16:1) diacylglycerol (1-16:0, 2-16:1) acyltransferase, ER membrane
   diglyceride (1-16:0, 2-16:1) [endoplasmic reticulum membrane] + phosphatidylethanolamine (1-16:1, 2-16:1) [endoplasmic reticulum membrane] + 5.23474e-05 YNR008W [cytoplasm] -> triglyceride (1-16:0, 2-16:1, 3-16:1) [endoplasmic reticulum membrane] + 1-acylglycerophosphoethanolamine (16:1) [endoplasmic reticulum membrane]
   Genes: LRO1 [YNR008W]

833. triglyceride (1-16:0, 2-16:1, 3-16:1) [endoplasmic reticulum membrane] SLIME rxn
   triglyceride (1-16:0, 2-16:1, 3-16:1) [endoplasmic reticulum membrane] -> 0.256429 C16:0 chain [cytoplasm] + 0.508826 C16:1 chain [cytoplasm] + 0.803304 triglyceride backbone [endoplasmic reticulum membrane]

834. TAG (1-16:0, 2-16:1, 3-16:1) transport, ER membrane-lipid particle
   triglyceride (1-16:0, 2-16:1, 3-16:1) [endoplasmic reticulum membrane] <-> triglyceride (1-16:0, 2-16:1, 3-16:1) [lipid particle]

835. TAG lipase (1-16:0, 2-16:1, 3-16:1), lipid particle
   triglyceride (1-16:0, 2-16:1, 3-16:1) [lipid particle] + H2O [lipid particle] + 0.000119916 YKR089C [cytoplasm] -> palmitoleate [lipid particle] + H+ [lipid particle] + diglyceride (1-16:0, 2-16:1) [lipid particle]
   Genes: TGL4 [YKR089C]

836. diacylglycerol acyltransferase (1-16:0, 2-16:1, 3-18:0), lipid particle
   stearoyl-CoA [lipid particle] + diglyceride (1-16:0, 2-16:1) [lipid particle] + 1.32226e-05 YOR245C [cytoplasm] -> CoA [lipid particle] + triglyceride (1-16:0, 2-16:1, 3-18:0) [lipid particle]
   Genes: DGA1 [YOR245C]

837. TAG lipase (1-16:0, 2-16:1, 3-18:0), lipid particle
   triglyceride (1-16:0, 2-16:1, 3-18:0) [lipid particle] + H2O [lipid particle] + 0.000444391 YKR089C [cytoplasm] -> stearate [lipid particle] + H+ [lipid particle] + diglyceride (1-16:0, 2-16:1) [lipid particle]
   Genes: TGL4 [YKR089C]

838. diacylglycerol acyltransferase (1-16:0, 2-16:1, 3-18:1), lipid particle
   oleoyl-CoA [lipid particle] + diglyceride (1-16:0, 2-16:1) [lipid particle] + 4.5124e-05 YOR245C [cytoplasm] -> CoA [lipid particle] + triglyceride (1-16:0, 2-16:1, 3-18:1) [lipid particle]
   Genes: DGA1 [YOR245C]

839. DAG lipase (1-16:0, 2-16:1), lipid particle
   diglyceride (1-16:0, 2-16:1) [lipid particle] + H2O [lipid particle] + 0.000357536 YMR313C [cytoplasm] -> palmitoleate [lipid particle] + H+ [lipid particle] + 1-monoglyceride (16:0) [lipid particle]
   Genes: TGL3 [YMR313C]

840. diglyceride (1-16:0, 2-16:1) transport, cytoplasm-lipid particle
   diglyceride (1-16:0, 2-16:1) [cytoplasm] <-> diglyceride (1-16:0, 2-16:1) [lipid particle]

841. TAG lipase (1-16:0, 2-16:1, 3-18:0), lipid particle
   triglyceride (1-16:0, 2-16:1, 3-18:0) [lipid particle] + H2O [lipid particle] + 0.000716662 YMR313C [cytoplasm] -> stearate [lipid particle] + H+ [lipid particle] + diglyceride (1-16:0, 2-16:1) [lipid particle]
   Genes: TGL3 [YMR313C]

842. TAG lipase (1-16:0, 2-16:1, 3-18:0), lipid particle
   triglyceride (1-16:0, 2-16:1, 3-18:0) [lipid particle] + H2O [lipid particle] + 3.29802e-05 YOR081C [cytoplasm] -> stearate [lipid particle] + H+ [lipid particle] + diglyceride (1-16:0, 2-16:1) [lipid particle]
   Genes: TGL5 [YOR081C]

843. TAG lipase (1-16:0, 2-16:1, 3-16:1), lipid particle
   triglyceride (1-16:0, 2-16:1, 3-16:1) [lipid particle] + H2O [lipid particle] + 0.000575645 YMR313C [cytoplasm] -> palmitoleate [lipid particle] + H+ [lipid particle] + diglyceride (1-16:0, 2-16:1) [lipid particle]
   Genes: TGL3 [YMR313C]

844. TAG lipase (1-16:0, 2-16:1, 3-16:1), lipid particle
   triglyceride (1-16:0, 2-16:1, 3-16:1) [lipid particle] + H2O [lipid particle] + 0.000130648 YOR081C [cytoplasm] -> palmitoleate [lipid particle] + H+ [lipid particle] + diglyceride (1-16:0, 2-16:1) [lipid particle]
   Genes: TGL5 [YOR081C]

845. PE (1-16:1, 2-18:1) diacylglycerol (1-16:1, 2-18:1) acyltransferase, ER membrane
   triglyceride (1-16:1, 2-18:1, 3-18:1) [endoplasmic reticulum membrane] + 1-acylglycerophosphoethanolamine (16:1) [endoplasmic reticulum membrane] + 4.49407e-05 YNR008W [cytoplasm] -> diglyceride (1-16:1, 2-18:1) [endoplasmic reticulum membrane] + phosphatidylethanolamine (1-16:1, 2-18:1) [endoplasmic reticulum membrane]
   Genes: LRO1 [YNR008W]

846. diacylglycerol acyltransferase (1-16:1, 2-18:1, 3-16:0), ER membrane
   palmitoyl-CoA [endoplasmic reticulum membrane] + diglyceride (1-16:1, 2-18:1) [endoplasmic reticulum membrane] + 4.24303e-05 YCR048W [cytoplasm] -> CoA [endoplasmic reticulum membrane] + triglyceride (1-16:1, 2-18:1, 3-16:0) [endoplasmic reticulum membrane]
   Genes: ARE1 [YCR048W]

847. triglyceride (1-16:1, 2-18:1, 3-16:0) [endoplasmic reticulum membrane] SLIME rxn
   triglyceride (1-16:1, 2-18:1, 3-16:0) [endoplasmic reticulum membrane] -> 0.256429 C16:0 chain [cytoplasm] + 0.254413 C16:1 chain [cytoplasm] + 0.282467 C18:1 chain [cytoplasm] + 0.831358 triglyceride backbone [endoplasmic reticulum membrane]

848. TAG (1-16:1, 2-18:1, 3-16:0) transport, ER membrane-lipid particle
   triglyceride (1-16:1, 2-18:1, 3-16:0) [endoplasmic reticulum membrane] <-> triglyceride (1-16:1, 2-18:1, 3-16:0) [lipid particle]

849. diacylglycerol acyltransferase (1-16:1, 2-18:1, 3-16:0), ER membrane
   palmitoyl-CoA [endoplasmic reticulum membrane] + diglyceride (1-16:1, 2-18:1) [endoplasmic reticulum membrane] + 0.000362775 YNR019W [cytoplasm] -> CoA [endoplasmic reticulum membrane] + triglyceride (1-16:1, 2-18:1, 3-16:0) [endoplasmic reticulum membrane]
   Genes: ARE2 [YNR019W]

850. diacylglycerol acyltransferase (1-16:1, 2-18:1, 3-16:0), ER membrane
   palmitoyl-CoA [endoplasmic reticulum membrane] + diglyceride (1-16:1, 2-18:1) [endoplasmic reticulum membrane] + 0.000100449 YOR245C [cytoplasm] -> CoA [endoplasmic reticulum membrane] + triglyceride (1-16:1, 2-18:1, 3-16:0) [endoplasmic reticulum membrane]
   Genes: DGA1 [YOR245C]

851. diacylglycerol acyltransferase (1-16:1, 2-18:1, 3-16:1), ER membrane
   palmitoleoyl-CoA(4-) [endoplasmic reticulum membrane] + diglyceride (1-16:1, 2-18:1) [endoplasmic reticulum membrane] + 8.54888e-05 YCR048W [cytoplasm] -> CoA [endoplasmic reticulum membrane] + triglyceride (1-16:1, 2-18:1, 3-16:1) [endoplasmic reticulum membrane]
   Genes: ARE1 [YCR048W]

852. triglyceride (1-16:1, 2-18:1, 3-16:1) [endoplasmic reticulum membrane] SLIME rxn
   triglyceride (1-16:1, 2-18:1, 3-16:1) [endoplasmic reticulum membrane] -> 0.508826 C16:1 chain [cytoplasm] + 0.282467 C18:1 chain [cytoplasm] + 0.829342 triglyceride backbone [endoplasmic reticulum membrane]

853. TAG (1-16:1, 2-18:1, 3-16:1) transport, ER membrane-lipid particle
   triglyceride (1-16:1, 2-18:1, 3-16:1) [endoplasmic reticulum membrane] <-> triglyceride (1-16:1, 2-18:1, 3-16:1) [lipid particle]

854. diacylglycerol acyltransferase (1-16:1, 2-18:1, 3-16:1), ER membrane
   palmitoleoyl-CoA(4-) [endoplasmic reticulum membrane] + diglyceride (1-16:1, 2-18:1) [endoplasmic reticulum membrane] + 0.000269519 YNR019W [cytoplasm] -> CoA [endoplasmic reticulum membrane] + triglyceride (1-16:1, 2-18:1, 3-16:1) [endoplasmic reticulum membrane]
   Genes: ARE2 [YNR019W]

855. diacylglycerol acyltransferase (1-16:1, 2-18:1, 3-16:1), ER membrane
   palmitoleoyl-CoA(4-) [endoplasmic reticulum membrane] + diglyceride (1-16:1, 2-18:1) [endoplasmic reticulum membrane] + 0.000131461 YOR245C [cytoplasm] -> CoA [endoplasmic reticulum membrane] + triglyceride (1-16:1, 2-18:1, 3-16:1) [endoplasmic reticulum membrane]
   Genes: DGA1 [YOR245C]

856. diacylglycerol acyltransferase (1-16:1, 2-18:1, 3-18:0), ER membrane
   stearoyl-CoA [endoplasmic reticulum membrane] + diglyceride (1-16:1, 2-18:1) [endoplasmic reticulum membrane] + 4.55307e-05 YCR048W [cytoplasm] -> CoA [endoplasmic reticulum membrane] + triglyceride (1-16:1, 2-18:1, 3-18:0) [endoplasmic reticulum membrane]
   Genes: ARE1 [YCR048W]

857. triglyceride (1-16:1, 2-18:1, 3-18:0) [endoplasmic reticulum membrane] SLIME rxn
   triglyceride (1-16:1, 2-18:1, 3-18:0) [endoplasmic reticulum membrane] -> 0.284483 C18:0 chain [cytoplasm] + 0.254413 C16:1 chain [cytoplasm] + 0.282467 C18:1 chain [cytoplasm] + 0.859411 triglyceride backbone [endoplasmic reticulum membrane]

858. TAG (1-16:1, 2-18:1, 3-18:0) transport, ER membrane-lipid particle
   triglyceride (1-16:1, 2-18:1, 3-18:0) [endoplasmic reticulum membrane] <-> triglyceride (1-16:1, 2-18:1, 3-18:0) [lipid particle]

859. diacylglycerol acyltransferase (1-16:1, 2-18:1, 3-18:0), ER membrane
   stearoyl-CoA [endoplasmic reticulum membrane] + diglyceride (1-16:1, 2-18:1) [endoplasmic reticulum membrane] + 0.000477363 YNR019W [cytoplasm] -> CoA [endoplasmic reticulum membrane] + triglyceride (1-16:1, 2-18:1, 3-18:0) [endoplasmic reticulum membrane]
   Genes: ARE2 [YNR019W]

860. diacylglycerol acyltransferase (1-16:1, 2-18:1, 3-18:0), ER membrane
   stearoyl-CoA [endoplasmic reticulum membrane] + diglyceride (1-16:1, 2-18:1) [endoplasmic reticulum membrane] + 1.69685e-05 YOR245C [cytoplasm] -> CoA [endoplasmic reticulum membrane] + triglyceride (1-16:1, 2-18:1, 3-18:0) [endoplasmic reticulum membrane]
   Genes: DGA1 [YOR245C]

861. diacylglycerol acyltransferase (1-16:1, 2-18:1, 3-18:1), ER membrane
   oleoyl-CoA [endoplasmic reticulum membrane] + diglyceride (1-16:1, 2-18:1) [endoplasmic reticulum membrane] + 5.45245e-05 YCR048W [cytoplasm] -> CoA [endoplasmic reticulum membrane] + triglyceride (1-16:1, 2-18:1, 3-18:1) [endoplasmic reticulum membrane]
   Genes: ARE1 [YCR048W]

862. PE (1-16:0, 2-18:1) diacylglycerol (1-16:1, 2-18:1) acyltransferase, ER membrane
   triglyceride (1-16:1, 2-18:1, 3-18:1) [endoplasmic reticulum membrane] + 1-acylglycerophosphoethanolamine (16:0) [endoplasmic reticulum membrane] + 0.000287983 YNR008W [cytoplasm] -> diglyceride (1-16:1, 2-18:1) [endoplasmic reticulum membrane] + phosphatidylethanolamine (1-16:0, 2-18:1) [endoplasmic reticulum membrane]
   Genes: LRO1 [YNR008W]

863. diacylglycerol acyltransferase (1-16:1, 2-18:1, 3-18:1), ER membrane
   oleoyl-CoA [endoplasmic reticulum membrane] + diglyceride (1-16:1, 2-18:1) [endoplasmic reticulum membrane] + 0.000189256 YNR019W [cytoplasm] -> CoA [endoplasmic reticulum membrane] + triglyceride (1-16:1, 2-18:1, 3-18:1) [endoplasmic reticulum membrane]
   Genes: ARE2 [YNR019W]

864. PE (1-18:0, 2-18:1) diacylglycerol (1-16:1, 2-18:1) acyltransferase, ER membrane
   triglyceride (1-16:1, 2-18:1, 3-18:1) [endoplasmic reticulum membrane] + 1-acylglycerophosphoethanolamine (18:0) [endoplasmic reticulum membrane] + 0.000151955 YNR008W [cytoplasm] -> diglyceride (1-16:1, 2-18:1) [endoplasmic reticulum membrane] + phosphatidylethanolamine (1-18:0, 2-18:1) [endoplasmic reticulum membrane]
   Genes: LRO1 [YNR008W]

865. diacylglycerol acyltransferase (1-16:1, 2-18:1, 3-18:1), ER membrane
   oleoyl-CoA [endoplasmic reticulum membrane] + diglyceride (1-16:1, 2-18:1) [endoplasmic reticulum membrane] + 2.31114e-06 YOR245C [cytoplasm] -> CoA [endoplasmic reticulum membrane] + triglyceride (1-16:1, 2-18:1, 3-18:1) [endoplasmic reticulum membrane]
   Genes: DGA1 [YOR245C]

866. PE (1-18:1, 2-18:1) diacylglycerol (1-16:1, 2-18:1) acyltransferase, ER membrane
   triglyceride (1-16:1, 2-18:1, 3-18:1) [endoplasmic reticulum membrane] + 1-acylglycerophosphoethanolamine (18:1) [endoplasmic reticulum membrane] + 1.59703e-05 YNR008W [cytoplasm] -> diglyceride (1-16:1, 2-18:1) [endoplasmic reticulum membrane] + phosphatidylethanolamine (1-18:1, 2-18:1) [endoplasmic reticulum membrane]
   Genes: LRO1 [YNR008W]

867. DAG kinase (1-16:1, 2-18:1), ER membrane
   H+ [endoplasmic reticulum membrane] + diglyceride (1-16:1, 2-18:1) [endoplasmic reticulum membrane] + CTP [endoplasmic reticulum membrane] + 0.000641724 YOR311C [cytoplasm] -> phosphatidate (1-16:1, 2-18:1) [endoplasmic reticulum membrane] + CDP [endoplasmic reticulum membrane]
   Genes: DGK1 [YOR311C]

868. ethanolaminephosphotransferase (1-16:1, 2-18:1), ER membrane
   diglyceride (1-16:1, 2-18:1) [endoplasmic reticulum membrane] + CDP-ethanolamine [endoplasmic reticulum membrane] + 2.14205e-06 YHR123W [cytoplasm] -> H+ [endoplasmic reticulum membrane] + CMP [endoplasmic reticulum membrane] + phosphatidylethanolamine (1-16:1, 2-18:1) [endoplasmic reticulum membrane]
   Genes: EPT1 [YHR123W]

869. PE methyltransferase (1-16:1, 2-18:1), ER membrane
   S-adenosyl-L-methionine [endoplasmic reticulum membrane] + phosphatidylethanolamine (1-16:1, 2-18:1) [endoplasmic reticulum membrane] + 4.09481e-05 YGR157W [cytoplasm] -> H+ [endoplasmic reticulum membrane] + S-adenosyl-L-homocysteine [endoplasmic reticulum membrane] + phosphatidyl-N-methylethanolamine (1-16:1, 2-18:1) [endoplasmic reticulum membrane]
   Genes: CHO2 [YGR157W]

870. phosphatidyl-N-methylethanolamine methyltransferase (1-16:1, 2-18:1), ER membrane
   S-adenosyl-L-methionine [endoplasmic reticulum membrane] + phosphatidyl-N-methylethanolamine (1-16:1, 2-18:1) [endoplasmic reticulum membrane] + 0.00013544 YJR073C [cytoplasm] -> H+ [endoplasmic reticulum membrane] + S-adenosyl-L-homocysteine [endoplasmic reticulum membrane] + phosphatidyl-N,N-dimethylethanolamine (1-16:1, 2-18:1) [endoplasmic reticulum membrane]
   Genes: OPI3 [YJR073C]

871. phosphatidyl-N,N-dimethylethanolamine methyltransferase (1-16:1, 2-18:1), ER membrane
   S-adenosyl-L-methionine [endoplasmic reticulum membrane] + phosphatidyl-N,N-dimethylethanolamine (1-16:1, 2-18:1) [endoplasmic reticulum membrane] + 0.000139029 YJR073C [cytoplasm] -> H+ [endoplasmic reticulum membrane] + S-adenosyl-L-homocysteine [endoplasmic reticulum membrane] + phosphatidylcholine (1-16:1, 2-18:1) [endoplasmic reticulum membrane]
   Genes: OPI3 [YJR073C]

872. PC (1-16:1, 2-18:1) diacylglycerol (1-16:0, 2-16:1) acyltransferase, ER membrane
   diglyceride (1-16:0, 2-16:1) [endoplasmic reticulum membrane] + phosphatidylcholine (1-16:1, 2-18:1) [endoplasmic reticulum membrane] + 0.000609064 YNR008W [cytoplasm] -> triglyceride (1-16:0, 2-16:1, 3-18:1) [endoplasmic reticulum membrane] + 1-acylglycerophosphocholine (16:1) [endoplasmic reticulum membrane]
   Genes: LRO1 [YNR008W]

873. PC (1-16:1, 2-18:1) diacylglycerol (1-16:1, 2-16:1) acyltransferase, ER membrane
   triglyceride (1-16:1, 2-16:1, 3-18:1) [endoplasmic reticulum membrane] + 1-acylglycerophosphocholine (16:1) [endoplasmic reticulum membrane] + 0.0001283 YNR008W [cytoplasm] -> diglyceride (1-16:1, 2-16:1) [endoplasmic reticulum membrane] + phosphatidylcholine (1-16:1, 2-18:1) [endoplasmic reticulum membrane]
   Genes: LRO1 [YNR008W]

874. PE (1-18:1, 2-16:1) diacylglycerol (1-16:1, 2-16:1) acyltransferase, ER membrane
   diglyceride (1-16:1, 2-16:1) [endoplasmic reticulum membrane] + phosphatidylethanolamine (1-18:1, 2-16:1) [endoplasmic reticulum membrane] + 1.47128e-05 YNR008W [cytoplasm] -> triglyceride (1-16:1, 2-16:1, 3-16:1) [endoplasmic reticulum membrane] + 1-acylglycerophosphoethanolamine (18:1) [endoplasmic reticulum membrane]
   Genes: LRO1 [YNR008W]

875. PE (1-18:1, 2-18:1) diacylglycerol (1-16:1, 2-16:1) acyltransferase, ER membrane
   triglyceride (1-16:1, 2-16:1, 3-18:1) [endoplasmic reticulum membrane] + 1-acylglycerophosphoethanolamine (18:1) [endoplasmic reticulum membrane] + 0.000190373 YNR008W [cytoplasm] -> diglyceride (1-16:1, 2-16:1) [endoplasmic reticulum membrane] + phosphatidylethanolamine (1-18:1, 2-18:1) [endoplasmic reticulum membrane]
   Genes: LRO1 [YNR008W]